One subsystem of AGORA2 Escherichia coli p0305293 3, a genome-scale metabolic model of Escherichia coli p0305293 3, version 2.01: 33 reactions and 41 genes.

- H2O + Salicin 6-phosphate → 2-(Hydroxymethyl)phenol + D-Glucose 6-phosphate in the cytosol. 6-phospho-beta-glucosidase (EC 3.2.1.86), encoded by ECP03052933_RS22085 or ECP03052933_RS17660 or ECP03052933_RS10150.
- D-Glucose 6-phosphate ⇌ beta-D-glucose 6-phosphate in the cytosol. alpha-D-Glucose 6-phosphate ketol-isomerase (EC 5.3.1.9), encoded by ECP03052933_RS23725.
- beta-D-glucose 6-phosphate ⇌ D-Fructose 6-phosphate in the cytosol. beta-D-Glucose 6-phosphate ketol-isomerase (EC 5.3.1.9), encoded by ECP03052933_RS23725.
- ATP + D-Fructose 6-phosphate → ADP + D-Fructose 1,6-bisphosphate + H+ in the cytosol. Phosphofructokinase (EC 2.7.1.11), encoded by 1116091.3.1266_22.peg or 1116091.3.2271_23.peg.
- D-Fructose 1,6-bisphosphate ⇌ Dihydroxyacetone phosphate + Glyceraldehyde 3-phosphate in the cytosol. Fructose-Bisphosphate Aldolase (EC 4.1.2.13), encoded by 1116091.3.2669_4.peg or 1116091.3.3505_5.peg.
- Dihydroxyacetone phosphate ⇌ Glyceraldehyde 3-phosphate in the cytosol. Triose-Phosphate Isomerase (EC 5.3.1.1), encoded by 1116091.3.4588_45.peg.
- Glyceraldehyde 3-phosphate + NAD+ + phosphate ⇌ 3-Phospho-D-glyceroyl phosphate + H+ + NADH in the cytosol. Glyceraldehyde-3-Phosphate Dehydrogenase (EC 1.2.1.12, 1.2.1.59), encoded by 1116091.3.1870_11.peg.
- 3-Phospho-D-glyceroyl phosphate + H2O → 3-Phospho-D-glycerate + H+ + phosphate in the cytosol. Acylphosphatase (EC 3.6.1.7), encoded by ECP03052933_RS07225.
- 3-Phospho-D-glycerate + ATP ⇌ 3-Phospho-D-glyceroyl phosphate + ADP in the cytosol. Phosphoglycerate Kinase (EC 2.7.2.3), encoded by 1116091.3.3506_30.peg.
- D-Glycerate 2-phosphate ⇌ 3-Phospho-D-glycerate in the cytosol. Phosphoglycerate Mutase (EC 5.4.2.1, 5.4.2.11, 5.4.2.12), encoded by 1116091.3.1119_33.peg or 1116091.3.5145_33.peg.
- D-Fructose 1,6-bisphosphate + H2O → D-Fructose 6-phosphate + phosphate in the cytosol. Fructose-Bisphosphatase (EC 3.1.3.11), encoded by 1116091.3.3515_10.peg or 1116091.3.4594_10.peg or 1116091.3.4944_8.peg.
- D-Glucose 6-phosphate ⇌ D-Fructose 6-phosphate in the cytosol. Glucose-6-Phosphate Isomerase (EC 5.3.1.9), encoded by 1116091.3.4692_27.peg.
- beta D-Glucose 1-phosphate ⇌ beta-D-glucose 6-phosphate in the cytosol. phosphoglucomutase (EC 5.4.2.2), encoded by ECP03052933_RS09150.
- D-Glucose 1-phosphate ⇌ D-Glucose 6-phosphate in the cytosol. Phosphoglucomutase (EC 5.4.2.2, 5.4.2.5, 5.4.2.8), encoded by ECP03052933_RS05320.
- H2O + Salicin 6-phosphate → 2-(Hydroxymethyl)phenol + beta-D-glucose 6-phosphate in the cytosol. Salicin 6 phosphate glucohydrolase (EC 3.2.1.86), encoded by ECP03052933_RS16520 or (ECP03052933_RS22085 or ECP03052933_RS10150 or ECP03052933_RS17660).
- Arbutin 6-phosphate + H2O → D-Glucose 6-phosphate + Hydroquinone in the cytosol. Arbutin 6-phosphate glucohydrolase (EC 3.2.1.86), encoded by ECP03052933_RS17660 or ECP03052933_RS10150 or ECP03052933_RS22085.
- Arbutin 6-phosphate + H2O → beta-D-glucose 6-phosphate + Hydroquinone in the cytosol. Arbutin 6-phosphate glucohydrolase (EC 3.2.1.86), encoded by ECP03052933_RS16520 or (ECP03052933_RS10150 or ECP03052933_RS17660 or ECP03052933_RS22085).
- Acetate + ATP + CoA → Acetyl-CoA + AMP + Diphosphate in the cytosol. Acetyl Coenzyme A Synthetase (EC 6.2.1.1), encoded by ECP03052933_RS23970.
- S-Acetyldihydrolipoamide + CoA ⇌ Acetyl-CoA + dihydrolipoamide in the cytosol. pyruvate dehydrogenase (dihydrolipoamide) reversible (EC 2.3.1.12), encoded by ECP03052933_RS02290.
- dihydrolipoamide + NAD+ → H+ + lipoamide + NADH in the cytosol. pyruvate dehydrogenase (dihydrolipoamide dehydrogenase) (EC 1.8.1.4), encoded by ECP03052933_RS02295 or ECP03052933_RS02295 or ECP03052933_RS03500.
- Ethanol + NAD+ ⇌ Acetaldehyde + H+ + NADH in the cytosol. alcohol dehydrogenase (ethanol) (EC 1.1.1.1, 1.1.1.71), encoded by ECP03052933_RS25160 or ECP03052933_RS08675 or ECP03052933_RS03630 or ECP03052933_RS21350 or ECP03052933_RS09850.
- 6-Phospho-beta-D-glucosyl-(1,4)-D-glucose + H2O → D-Glucose 6-phosphate + D-glucose in the cytosol. 6-phospho-beta-glucosidase (EC 3.2.1.86), encoded by ECP03052933_RS10150 or ECP03052933_RS17660 or ECP03052933_RS22085.
- beta D-glucose ⇌ D-glucose in the cytosol. aldose 1-epimerase (glucose), reversible (EC 5.1.3.3), encoded by ECP03052933_RS05680.
- ATP + D-glucose → ADP + D-Glucose 6-phosphate + H+ in the cytosol. Hexokinase (D-Glucose:ATP) (EC 2.7.1.1, 2.7.1.2), encoded by ECP03052933_RS14925.
- D-Glycerate 2-phosphate ⇌ H2O + Phosphoenolpyruvate in the cytosol. Enolase (EC 4.2.1.11), encoded by 1116091.3.3342_3.peg.
- ADP + H+ + Phosphoenolpyruvate → ATP + Pyruvate in the cytosol. Pyruvate Kinase (EC 2.7.1.40), encoded by 1116091.3.2222_36.peg or 1116091.3.2411_36.peg.
- L-lactate + NAD+ ⇌ H+ + NADH + Pyruvate in the cytosol. L-Lactate Dehydrogenase (EC 1.1.1.27), encoded by ECP03052933_RS21465.
- ATP + H2O + Pyruvate → AMP + 2 H+ + Phosphoenolpyruvate + phosphate in the cytosol. phosphoenolpyruvate synthase (EC 2.7.9.2), encoded by ECP03052933_RS11380.
- ATP + D-Fructose 1-phosphate → ADP + D-Fructose 1,6-bisphosphate + H+ in the cytosol. fructose-1-phosphate kinase (EC 2.7.1.56), encoded by unknown gene and ECP03052933_RS13905.
- D-Glucose 1-phosphate + H2O → D-glucose + phosphate in the cytosol. Glucose-1-phosphatase, irreversible, encoded by ECP03052933_RS07400.
- ATP + D-Glucose 1-phosphate + H+ → ADP alpha-D-glucoside(2-) + Diphosphate in the cytosol. glucose-1-phosphate adenylyltransferase (EC 2.7.7.27), encoded by ECP03052933_RS20635 and unknown gene.
- ATP + beta D-glucose → ADP + beta-D-glucose 6-phosphate + H+ in the cytosol. ATPD-glucose 6-phosphotransferase (EC 2.7.1.1), encoded by ECP03052933_RS14925.
- ATP + D-Tagatose 6-phosphate → ADP + H+ + D-Tagatose 1,6-biphosphate in the cytosol. Phosphofructokinase (EC 2.7.1.11), encoded by (ECP03052933_RS13905 and unknown gene) or ECP03052933_RS06450.

Subsystem: Glycolysis/gluconeogenesis